Cysteine and methionine metabolism - Methanosarcina sp. 795
KEGG pathway metw00270
Organism: Methanosarcina sp. 795 (Prokaryotes > Archaea > Methanobacteriota > Methanosarcina)
Derived from the reference map by orthology, which does not show that the pathway is active here.
Only part of this genome's gene assignments is listed here.
Class: Metabolism > Amino acid metabolism

[Reactions]
  L-Aspartate => 4-Phospho-L-aspartate. ATP + L-Aspartate <=> ADP + 4-Phospho-L-aspartate (R00480, EC 2.7.2.4). Catalysed by aspartate kinase: AAY43_03595.
  L-Aspartate 4-semialdehyde => L-Homocysteine. Hydrogen sulfide + L-Aspartate 4-semialdehyde + 2 Reduced ferredoxin + 2 H+ <=> L-Homocysteine + H2O + 2 Oxidized ferredoxin (R12505, EC 2.8.1.16). Catalysed by L-aspartate semialdehyde sulfurtransferase: AAY43_07145.
  L-Homocysteine => S-Inosyl-L-homocysteine. S-Inosyl-L-homocysteine + H2O <=> Inosine + L-Homocysteine (R12588, EC 3.13.1.9). Catalysed by S-inosyl-L-homocysteine hydrolase: AAY43_08810.
  2-Oxobutanoate <=> (S)-2-Aminobutanoate. (S)-2-Aminobutanoate + 2-Oxoglutarate <=> 2-Oxobutanoate + L-Glutamate (R10991, EC 2.6.1.42). Catalysed by branched-chain amino acid aminotransferase: AAY43_01975.
  3-Sulfino-L-alanine => 3-Sulfinylpyruvate. 3-Sulfino-L-alanine + 2-Oxoglutarate <=> 3-Sulfinylpyruvate + L-Glutamate (R02619, EC 2.6.1.1). Catalysed by aspartate aminotransferase: AAY43_07135.
  L-Cysteine <=> Mercaptopyruvate. L-Cysteine + 2-Oxoglutarate <=> Mercaptopyruvate + Glutamate (R00896, EC 2.6.1.1). Catalysed by aspartate aminotransferase: AAY43_07135.
  L-Cysteate <=> 3-Sulfopyruvate. L-Cysteate + 2-Oxoglutarate <=> 3-Sulfopyruvate + L-Glutamate (R02433, EC 2.6.1.1). Catalysed by aspartate aminotransferase: AAY43_07135.
  3-Phosphonooxypyruvate <=> 3-Phospho-D-glycerate. 3-Phospho-D-glycerate + NAD+ <=> 3-Phosphonooxypyruvate + NADH + H+ (R01513, EC 1.1.1.95). Catalysed by D-3-phosphoglycerate dehydrogenase / 2-oxoglutarate reductase: AAY43_04605.
